ArabidopsisCoreModel (emilpaulitz/PCM): oxidative phosphorylation (part 1 of 3)
Organism: Arabidopsis thaliana
153 reactions and 43 genes.

1. NADH dehydrogenase (Q) (arm) (arm_cplx1_m)
   5 H+ + NADH + Ubiquinone => pmet_cplx1  (mitochondrion)
   Genes: (ND1 and ND2 and ND3 and nad4 and ND5 and nad6 and nad7 and NAD9 and EMB1467 and AT5G11770 and AT1G79010 and CI51 and AT4G02580) or (ND1 and ND2 and ND3 and nad4 and ND5 and nad6 and nad7 and NAD9 and EMB1467 and AT5G11770 and AT1G79010 and CI51 and AT4G02580) or (ND1 and ND2 and ND3 and nad4 and ND5 and nad6 and nad7 and NAD9 and EMB1467 and AT5G11770 and AT1G79010 and CI51 and AT4G02580) or (ND1 and ND2 and ND3 and nad4 and ND5 and nad6 and nad7 and NAD9 and EMB1467 and AT5G11770 and AT1G79010 and CI51 and AT4G02580) or (ND1 and ND2 and ND3 and nad4 and ND5 and nad6 and nad7 and NAD9 and EMB1467 and AT5G11770 and AT1G79010 and CI51 and AT4G02580) or (ND1 and ND2 and ND3 and nad4 and ND5 and nad6 and nad7 and NAD9 and EMB1467 and AT5G11770 and AT1G79010 and CI51 and AT4G02580) or (ND1 and ND2 and ND3 and nad4L and ND5 and nad6 and nad7 and NAD9 and EMB1467 and AT5G11770 and AT1G79010 and CI51 and AT4G02580) or (ND1 and ND2 and ND3 and nad4L and ND5 and nad6 and nad7 and NAD9 and EMB1467 and AT5G11770 and AT1G79010 and CI51 and AT4G02580) or (ND1 and ND2 and ND3 and nad4L and ND5 and nad6 and nad7 and NAD9 and EMB1467 and AT5G11770 and AT1G79010 and CI51 and AT4G02580) or (ND1 and ND2 and ND3 and nad4L and ND5 and nad6 and nad7 and NAD9 and EMB1467 and AT5G11770 and AT1G79010 and CI51 and AT4G02580) or (ND1 and ND2 and ND3 and nad4L and ND5 and nad6 and nad7 and NAD9 and EMB1467 and AT5G11770 and AT1G79010 and CI51 and AT4G02580) or (ND1 and ND2 and ND3 and nad4L and ND5 and nad6 and nad7 and NAD9 and EMB1467 and AT5G11770 and AT1G79010 and CI51 and AT4G02580) or (ND1 and ND2 and ND3 and nad4 and ND5 and nad6 and nad7 and NAD9 and EMB1467 and AT5G11770 and AT1G79010 and CI51 and AT4G02580) or (ND1 and ND2 and ND3 and nad4 and ND5 and nad6 and nad7 and NAD9 and EMB1467 and AT5G11770 and AT1G79010 and CI51 and AT4G02580) or (ND1 and ND2 and ND3 and nad4 and ND5 and nad6 and nad7 and NAD9 and EMB1467 and AT5G11770 and AT1G79010 and CI51 and AT4G02580) or (ND1 and ND2 and ND3 and nad4 and ND5 and nad6 and nad7 and NAD9 and EMB1467 and AT5G11770 and AT1G79010 and CI51 and AT4G02580) or (ND1 and ND2 and ND3 and nad4 and ND5 and nad6 and nad7 and NAD9 and EMB1467 and AT5G11770 and AT1G79010 and CI51 and AT4G02580) or (ND1 and ND2 and ND3 and nad4 and ND5 and nad6 and nad7 and NAD9 and EMB1467 and AT5G11770 and AT1G79010 and CI51 and AT4G02580) or (ND1 and ND2 and ND3 and nad4L and ND5 and nad6 and nad7 and NAD9 and EMB1467 and AT5G11770 and AT1G79010 and CI51 and AT4G02580) or (ND1 and ND2 and ND3 and nad4L and ND5 and nad6 and nad7 and NAD9 and EMB1467 and AT5G11770 and AT1G79010 and CI51 and AT4G02580) or (ND1 and ND2 and ND3 and nad4L and ND5 and nad6 and nad7 and NAD9 and EMB1467 and AT5G11770 and AT1G79010 and CI51 and AT4G02580) or (ND1 and ND2 and ND3 and nad4L and ND5 and nad6 and nad7 and NAD9 and EMB1467 and AT5G11770 and AT1G79010 and CI51 and AT4G02580) or (ND1 and ND2 and ND3 and nad4L and ND5 and nad6 and nad7 and NAD9 and EMB1467 and AT5G11770 and AT1G79010 and CI51 and AT4G02580) or (ND1 and ND2 and ND3 and nad4L and ND5 and nad6 and nad7 and NAD9 and EMB1467 and AT5G11770 and AT1G79010 and CI51 and AT4G02580) or (ND1 and ND2 and ND3 and nad4 and ND5 and nad6 and nad7 and NAD9 and EMB1467 and AT5G11770 and AT1G79010 and CI51 and AT4G02580) or (ND1 and ND2 and ND3 and nad4 and ND5 and nad6 and nad7 and NAD9 and EMB1467 and AT5G11770 and AT1G79010 and CI51 and AT4G02580) or (ND1 and ND2 and ND3 and nad4 and ND5 and nad6 and nad7 and NAD9 and EMB1467 and AT5G11770 and AT1G79010 and CI51 and AT4G02580) or (ND1 and ND2 and ND3 and nad4 and ND5 and nad6 and nad7 and NAD9 and EMB1467 and AT5G11770 and AT1G79010 and CI51 and AT4G02580) or (ND1 and ND2 and ND3 and nad4 and ND5 and nad6 and nad7 and NAD9 and EMB1467 and AT5G11770 and AT1G79010 and CI51 and AT4G02580) or (ND1 and ND2 and ND3 and nad4 and ND5 and nad6 and nad7 and NAD9 and EMB1467 and AT5G11770 and AT1G79010 and CI51 and AT4G02580) or (ND1 and ND2 and ND3 and nad4L and ND5 and nad6 and nad7 and NAD9 and EMB1467 and AT5G11770 and AT1G79010 and CI51 and AT4G02580) or (ND1 and ND2 and ND3 and nad4L and ND5 and nad6 and nad7 and NAD9 and EMB1467 and AT5G11770 and AT1G79010 and CI51 and AT4G02580) or (ND1 and ND2 and ND3 and nad4L and ND5 and nad6 and nad7 and NAD9 and EMB1467 and AT5G11770 and AT1G79010 and CI51 and AT4G02580) or (ND1 and ND2 and ND3 and nad4L and ND5 and nad6 and nad7 and NAD9 and EMB1467 and AT5G11770 and AT1G79010 and CI51 and AT4G02580) or (ND1 and ND2 and ND3 and nad4L and ND5 and nad6 and nad7 and NAD9 and EMB1467 and AT5G11770 and AT1G79010 and CI51 and AT4G02580) or (ND1 and ND2 and ND3 and nad4L and ND5 and nad6 and nad7 and NAD9 and EMB1467 and AT5G11770 and AT1G79010 and CI51 and AT4G02580) or (ND1 and ND2 and ND3 and nad4 and ND5 and nad6 and nad7 and NAD9 and EMB1467 and AT5G11770 and AT1G16700 and CI51 and AT4G02580) or (ND1 and ND2 and ND3 and nad4 and ND5 and nad6 and nad7 and NAD9 and EMB1467 and AT5G11770 and AT1G16700 and CI51 and AT4G02580) or (ND1 and ND2 and ND3 and nad4 and ND5 and nad6 and nad7 and NAD9 and EMB1467 and AT5G11770 and AT1G16700 and CI51 and AT4G02580) or (ND1 and ND2 and ND3 and nad4 and ND5 and nad6 and nad7 and NAD9 and EMB1467 and AT5G11770 and AT1G16700 and CI51 and AT4G02580) or (ND1 and ND2 and ND3 and nad4 and ND5 and nad6 and nad7 and NAD9 and EMB1467 and AT5G11770 and AT1G16700 and CI51 and AT4G02580) or (ND1 and ND2 and ND3 and nad4 and ND5 and nad6 and nad7 and NAD9 and EMB1467 and AT5G11770 and AT1G16700 and CI51 and AT4G02580) or (ND1 and ND2 and ND3 and nad4L and ND5 and nad6 and nad7 and NAD9 and EMB1467 and AT5G11770 and AT1G16700 and CI51 and AT4G02580) or (ND1 and ND2 and ND3 and nad4L and ND5 and nad6 and nad7 and NAD9 and EMB1467 and AT5G11770 and AT1G16700 and CI51 and AT4G02580) or (ND1 and ND2 and ND3 and nad4L and ND5 and nad6 and nad7 and NAD9 and EMB1467 and AT5G11770 and AT1G16700 and CI51 and AT4G02580) or (ND1 and ND2 and ND3 and nad4L and ND5 and nad6 and nad7 and NAD9 and EMB1467 and AT5G11770 and AT1G16700 and CI51 and AT4G02580) or (ND1 and ND2 and ND3 and nad4L and ND5 and nad6 and nad7 and NAD9 and EMB1467 and AT5G11770 and AT1G16700 and CI51 and AT4G02580) or (ND1 and ND2 and ND3 and nad4L and ND5 and nad6 and nad7 and NAD9 and EMB1467 and AT5G11770 and AT1G16700 and CI51 and AT4G02580) or (ND1 and ND2 and ND3 and nad4 and ND5 and nad6 and nad7 and NAD9 and EMB1467 and AT5G11770 and AT1G16700 and CI51 and AT4G02580) or (ND1 and ND2 and ND3 and nad4 and ND5 and nad6 and nad7 and NAD9 and EMB1467 and AT5G11770 and AT1G16700 and CI51 and AT4G02580) or (ND1 and ND2 and ND3 and nad4 and ND5 and nad6 and nad7 and NAD9 and EMB1467 and AT5G11770 and AT1G16700 and CI51 and AT4G02580) or (ND1 and ND2 and ND3 and nad4 and ND5 and nad6 and nad7 and NAD9 and EMB1467 and AT5G11770 and AT1G16700 and CI51 and AT4G02580) or (ND1 and ND2 and ND3 and nad4 and ND5 and nad6 and nad7 and NAD9 and EMB1467 and AT5G11770 and AT1G16700 and CI51 and AT4G02580) or (ND1 and ND2 and ND3 and nad4 and ND5 and nad6 and nad7 and NAD9 and EMB1467 and AT5G11770 and AT1G16700 and CI51 and AT4G02580) or (ND1 and ND2 and ND3 and nad4L and ND5 and nad6 and nad7 and NAD9 and EMB1467 and AT5G11770 and AT1G16700 and CI51 and AT4G02580) or (ND1 and ND2 and ND3 and nad4L and ND5 and nad6 and nad7 and NAD9 and EMB1467 and AT5G11770 and AT1G16700 and CI51 and AT4G02580) or (ND1 and ND2 and ND3 and nad4L and ND5 and nad6 and nad7 and NAD9 and EMB1467 and AT5G11770 and AT1G16700 and CI51 and AT4G02580) or (ND1 and ND2 and ND3 and nad4L and ND5 and nad6 and nad7 and NAD9 and EMB1467 and AT5G11770 and AT1G16700 and CI51 and AT4G02580) or (ND1 and ND2 and ND3 and nad4L and ND5 and nad6 and nad7 and NAD9 and EMB1467 and AT5G11770 and AT1G16700 and CI51 and AT4G02580) or (ND1 and ND2 and ND3 and nad4L and ND5 and nad6 and nad7 and NAD9 and EMB1467 and AT5G11770 and AT1G16700 and CI51 and AT4G02580) or (ND1 and ND2 and ND3 and nad4 and ND5 and nad6 and nad7 and NAD9 and EMB1467 and AT5G11770 and AT1G16700 and CI51 and AT4G02580) or (ND1 and ND2 and ND3 and nad4 and ND5 and nad6 and nad7 and NAD9 and EMB1467 and AT5G11770 and AT1G16700 and CI51 and AT4G02580) or (ND1 and ND2 and ND3 and nad4 and ND5 and nad6 and nad7 and NAD9 and EMB1467 and AT5G11770 and AT1G16700 and CI51 and AT4G02580) or (ND1 and ND2 and ND3 and nad4 and ND5 and nad6 and nad7 and NAD9 and EMB1467 and AT5G11770 and AT1G16700 and CI51 and AT4G02580) or (ND1 and ND2 and ND3 and nad4 and ND5 and nad6 and nad7 and NAD9 and EMB1467 and AT5G11770 and AT1G16700 and CI51 and AT4G02580) or (ND1 and ND2 and ND3 and nad4 and ND5 and nad6 and nad7 and NAD9 and EMB1467 and AT5G11770 and AT1G16700 and CI51 and AT4G02580) or (ND1 and ND2 and ND3 and nad4L and ND5 and nad6 and nad7 and NAD9 and EMB1467 and AT5G11770 and AT1G16700 and CI51 and AT4G02580) or (ND1 and ND2 and ND3 and nad4L and ND5 and nad6 and nad7 and NAD9 and EMB1467 and AT5G11770 and AT1G16700 and CI51 and AT4G02580) or (ND1 and ND2 and ND3 and nad4L and ND5 and nad6 and nad7 and NAD9 and EMB1467 and AT5G11770 and AT1G16700 and CI51 and AT4G02580) or (ND1 and ND2 and ND3 and nad4L and ND5 and nad6 and nad7 and NAD9 and EMB1467 and AT5G11770 and AT1G16700 and CI51 and AT4G02580) or (ND1 and ND2 and ND3 and nad4L and ND5 and nad6 and nad7 and NAD9 and EMB1467 and AT5G11770 and AT1G16700 and CI51 and AT4G02580) or (ND1 and ND2 and ND3 and nad4L and ND5 and nad6 and nad7 and NAD9 and EMB1467 and AT5G11770 and AT1G16700 and CI51 and AT4G02580)

2. NADH dehydrogenase (Q) (No1) (cplx1_mNo1)
   pmet_cplx1 [mitochondrion] + 9.1105e-08 prot_O22769 [cytosol] + 9.1105e-08 prot_P60497 [cytosol] + 9.1105e-08 prot_P92533 [cytosol] + 9.1105e-08 prot_P93306 [cytosol] + 9.1105e-08 prot_P93313 [cytosol] + 9.1105e-08 prot_Q42577 [cytosol] + 9.1105e-08 prot_Q42599 [cytosol] + 9.1105e-08 prot_Q95748 [cytosol] + 9.1105e-08 prot_Q9FGI6 [cytosol] + 9.1105e-08 prot_Q9FNN5 [cytosol] => NAD+ [mitochondrion] + Ubiquinol [mitochondrion] + 4 H+ [intermembraneSpace]
   Genes: ND3 and nad4 and nad6 and nad7 and NAD9 and EMB1467 and AT5G11770 and AT1G79010 and CI51 and AT4G02580

3. NADH dehydrogenase (Q) (No2) (cplx1_mNo2)
   pmet_cplx1 [mitochondrion] + 9.1105e-08 prot_O22769 [cytosol] + 9.1105e-08 prot_P60497 [cytosol] + 9.1105e-08 prot_P92533 [cytosol] + 9.1105e-08 prot_P93306 [cytosol] + 9.1105e-08 prot_Q42577 [cytosol] + 9.1105e-08 prot_Q42599 [cytosol] + 9.1105e-08 prot_Q95748 [cytosol] + 9.1105e-08 prot_Q9FGI6 [cytosol] + 9.1105e-08 prot_Q9FNN5 [cytosol] + 9.1105e-08 prot_Q04614 [cytosol] => NAD+ [mitochondrion] + Ubiquinol [mitochondrion] + 4 H+ [intermembraneSpace]
   Genes: ND3 and nad4 and nad6 and nad7 and NAD9 and EMB1467 and AT5G11770 and AT1G79010 and CI51 and AT4G02580

4. NADH dehydrogenase (Q) (No3) (cplx1_mNo3)
   pmet_cplx1 [mitochondrion] + 9.1105e-08 prot_O22769 [cytosol] + 9.1105e-08 prot_P60497 [cytosol] + 9.1105e-08 prot_P92533 [cytosol] + 9.1105e-08 prot_P93306 [cytosol] + 9.1105e-08 prot_P93313 [cytosol] + 9.1105e-08 prot_Q42577 [cytosol] + 9.1105e-08 prot_Q95748 [cytosol] + 9.1105e-08 prot_Q9FGI6 [cytosol] + 9.1105e-08 prot_Q9FNN5 [cytosol] + 9.1105e-08 prot_Q9FX83 [cytosol] => NAD+ [mitochondrion] + Ubiquinol [mitochondrion] + 4 H+ [intermembraneSpace]
   Genes: ND3 and nad4 and nad6 and nad7 and NAD9 and EMB1467 and AT5G11770 and AT1G79010 and CI51 and AT4G02580

5. NADH dehydrogenase (Q) (No4) (cplx1_mNo4)
   pmet_cplx1 [mitochondrion] + 9.1105e-08 prot_O22769 [cytosol] + 9.1105e-08 prot_P60497 [cytosol] + 9.1105e-08 prot_P92533 [cytosol] + 9.1105e-08 prot_P93306 [cytosol] + 9.1105e-08 prot_Q42577 [cytosol] + 9.1105e-08 prot_Q95748 [cytosol] + 9.1105e-08 prot_Q9FGI6 [cytosol] + 9.1105e-08 prot_Q9FNN5 [cytosol] + 9.1105e-08 prot_Q04614 [cytosol] + 9.1105e-08 prot_Q9FX83 [cytosol] => NAD+ [mitochondrion] + Ubiquinol [mitochondrion] + 4 H+ [intermembraneSpace]
   Genes: ND3 and nad4 and nad6 and nad7 and NAD9 and EMB1467 and AT5G11770 and AT1G79010 and CI51 and AT4G02580

6. Cytc reductase (arm) (arm_cplx3_m)
   2 H+ + Ubiquinol + 2 Oxidized cytochrome c => pmet_cplx3  (mitochondrion)
   Genes: (AT1G51980 and MPPBETA and AT2G07727 and AT3G27240 and AT5G13440 and AT2G01090 and AT4G32470 and AT3G10860 and AT3G52730) or (MPPalpha and MPPBETA and AT2G07727 and AT3G27240 and AT5G13440 and AT2G01090 and AT4G32470 and AT3G10860 and AT3G52730) or (AT1G51980 and MPPBETA and MT-CYB and AT3G27240 and AT5G13440 and AT2G01090 and AT4G32470 and AT3G10860 and AT3G52730) or (MPPalpha and MPPBETA and MT-CYB and AT3G27240 and AT5G13440 and AT2G01090 and AT4G32470 and AT3G10860 and AT3G52730) or (AT1G51980 and MPPBETA and AT2G07727 and AT5G40810 and AT5G13440 and AT2G01090 and AT4G32470 and AT3G10860 and AT3G52730) or (MPPalpha and MPPBETA and AT2G07727 and AT5G40810 and AT5G13440 and AT2G01090 and AT4G32470 and AT3G10860 and AT3G52730) or (AT1G51980 and MPPBETA and MT-CYB and AT5G40810 and AT5G13440 and AT2G01090 and AT4G32470 and AT3G10860 and AT3G52730) or (MPPalpha and MPPBETA and MT-CYB and AT5G40810 and AT5G13440 and AT2G01090 and AT4G32470 and AT3G10860 and AT3G52730) or (AT1G51980 and MPPBETA and AT2G07727 and AT3G27240 and AT5G13430 and AT2G01090 and AT4G32470 and AT3G10860 and AT3G52730) or (MPPalpha and MPPBETA and AT2G07727 and AT3G27240 and AT5G13430 and AT2G01090 and AT4G32470 and AT3G10860 and AT3G52730) or (AT1G51980 and MPPBETA and MT-CYB and AT3G27240 and AT5G13430 and AT2G01090 and AT4G32470 and AT3G10860 and AT3G52730) or (MPPalpha and MPPBETA and MT-CYB and AT3G27240 and AT5G13430 and AT2G01090 and AT4G32470 and AT3G10860 and AT3G52730) or (AT1G51980 and MPPBETA and AT2G07727 and AT5G40810 and AT5G13430 and AT2G01090 and AT4G32470 and AT3G10860 and AT3G52730) or (MPPalpha and MPPBETA and AT2G07727 and AT5G40810 and AT5G13430 and AT2G01090 and AT4G32470 and AT3G10860 and AT3G52730) or (AT1G51980 and MPPBETA and MT-CYB and AT5G40810 and AT5G13430 and AT2G01090 and AT4G32470 and AT3G10860 and AT3G52730) or (MPPalpha and MPPBETA and MT-CYB and AT5G40810 and AT5G13430 and AT2G01090 and AT4G32470 and AT3G10860 and AT3G52730) or (AT1G51980 and MPPBETA and AT2G07727 and AT3G27240 and AT5G13440 and AT1G15120 and AT4G32470 and AT3G10860 and AT3G52730) or (MPPalpha and MPPBETA and AT2G07727 and AT3G27240 and AT5G13440 and AT1G15120 and AT4G32470 and AT3G10860 and AT3G52730) or (AT1G51980 and MPPBETA and MT-CYB and AT3G27240 and AT5G13440 and AT1G15120 and AT4G32470 and AT3G10860 and AT3G52730) or (MPPalpha and MPPBETA and MT-CYB and AT3G27240 and AT5G13440 and AT1G15120 and AT4G32470 and AT3G10860 and AT3G52730) or (AT1G51980 and MPPBETA and AT2G07727 and AT5G40810 and AT5G13440 and AT1G15120 and AT4G32470 and AT3G10860 and AT3G52730) or (MPPalpha and MPPBETA and AT2G07727 and AT5G40810 and AT5G13440 and AT1G15120 and AT4G32470 and AT3G10860 and AT3G52730) or (AT1G51980 and MPPBETA and MT-CYB and AT5G40810 and AT5G13440 and AT1G15120 and AT4G32470 and AT3G10860 and AT3G52730) or (MPPalpha and MPPBETA and MT-CYB and AT5G40810 and AT5G13440 and AT1G15120 and AT4G32470 and AT3G10860 and AT3G52730) or (AT1G51980 and MPPBETA and AT2G07727 and AT3G27240 and AT5G13430 and AT1G15120 and AT4G32470 and AT3G10860 and AT3G52730) or (MPPalpha and MPPBETA and AT2G07727 and AT3G27240 and AT5G13430 and AT1G15120 and AT4G32470 and AT3G10860 and AT3G52730) or (AT1G51980 and MPPBETA and MT-CYB and AT3G27240 and AT5G13430 and AT1G15120 and AT4G32470 and AT3G10860 and AT3G52730) or (MPPalpha and MPPBETA and MT-CYB and AT3G27240 and AT5G13430 and AT1G15120 and AT4G32470 and AT3G10860 and AT3G52730) or (AT1G51980 and MPPBETA and AT2G07727 and AT5G40810 and AT5G13430 and AT1G15120 and AT4G32470 and AT3G10860 and AT3G52730) or (MPPalpha and MPPBETA and AT2G07727 and AT5G40810 and AT5G13430 and AT1G15120 and AT4G32470 and AT3G10860 and AT3G52730) or (AT1G51980 and MPPBETA and MT-CYB and AT5G40810 and AT5G13430 and AT1G15120 and AT4G32470 and AT3G10860 and AT3G52730) or (MPPalpha and MPPBETA and MT-CYB and AT5G40810 and AT5G13430 and AT1G15120 and AT4G32470 and AT3G10860 and AT3G52730) or (AT1G51980 and MPPBETA and AT2G07727 and AT3G27240 and AT5G13440 and AT2G01090 and AT5G25450 and AT3G10860 and AT3G52730) or (MPPalpha and MPPBETA and AT2G07727 and AT3G27240 and AT5G13440 and AT2G01090 and AT5G25450 and AT3G10860 and AT3G52730) or (AT1G51980 and MPPBETA and MT-CYB and AT3G27240 and AT5G13440 and AT2G01090 and AT5G25450 and AT3G10860 and AT3G52730) or (MPPalpha and MPPBETA and MT-CYB and AT3G27240 and AT5G13440 and AT2G01090 and AT5G25450 and AT3G10860 and AT3G52730) or (AT1G51980 and MPPBETA and AT2G07727 and AT5G40810 and AT5G13440 and AT2G01090 and AT5G25450 and AT3G10860 and AT3G52730) or (MPPalpha and MPPBETA and AT2G07727 and AT5G40810 and AT5G13440 and AT2G01090 and AT5G25450 and AT3G10860 and AT3G52730) or (AT1G51980 and MPPBETA and MT-CYB and AT5G40810 and AT5G13440 and AT2G01090 and AT5G25450 and AT3G10860 and AT3G52730) or (MPPalpha and MPPBETA and MT-CYB and AT5G40810 and AT5G13440 and AT2G01090 and AT5G25450 and AT3G10860 and AT3G52730) or (AT1G51980 and MPPBETA and AT2G07727 and AT3G27240 and AT5G13430 and AT2G01090 and AT5G25450 and AT3G10860 and AT3G52730) or (MPPalpha and MPPBETA and AT2G07727 and AT3G27240 and AT5G13430 and AT2G01090 and AT5G25450 and AT3G10860 and AT3G52730) or (AT1G51980 and MPPBETA and MT-CYB and AT3G27240 and AT5G13430 and AT2G01090 and AT5G25450 and AT3G10860 and AT3G52730) or (MPPalpha and MPPBETA and MT-CYB and AT3G27240 and AT5G13430 and AT2G01090 and AT5G25450 and AT3G10860 and AT3G52730) or (AT1G51980 and MPPBETA and AT2G07727 and AT5G40810 and AT5G13430 and AT2G01090 and AT5G25450 and AT3G10860 and AT3G52730) or (MPPalpha and MPPBETA and AT2G07727 and AT5G40810 and AT5G13430 and AT2G01090 and AT5G25450 and AT3G10860 and AT3G52730) or (AT1G51980 and MPPBETA and MT-CYB and AT5G40810 and AT5G13430 and AT2G01090 and AT5G25450 and AT3G10860 and AT3G52730) or (MPPalpha and MPPBETA and MT-CYB and AT5G40810 and AT5G13430 and AT2G01090 and AT5G25450 and AT3G10860 and AT3G52730) or (AT1G51980 and MPPBETA and AT2G07727 and AT3G27240 and AT5G13440 and AT1G15120 and AT5G25450 and AT3G10860 and AT3G52730) or (MPPalpha and MPPBETA and AT2G07727 and AT3G27240 and AT5G13440 and AT1G15120 and AT5G25450 and AT3G10860 and AT3G52730) or (AT1G51980 and MPPBETA and MT-CYB and AT3G27240 and AT5G13440 and AT1G15120 and AT5G25450 and AT3G10860 and AT3G52730) or (MPPalpha and MPPBETA and MT-CYB and AT3G27240 and AT5G13440 and AT1G15120 and AT5G25450 and AT3G10860 and AT3G52730) or (AT1G51980 and MPPBETA and AT2G07727 and AT5G40810 and AT5G13440 and AT1G15120 and AT5G25450 and AT3G10860 and AT3G52730) or (MPPalpha and MPPBETA and AT2G07727 and AT5G40810 and AT5G13440 and AT1G15120 and AT5G25450 and AT3G10860 and AT3G52730) or (AT1G51980 and MPPBETA and MT-CYB and AT5G40810 and AT5G13440 and AT1G15120 and AT5G25450 and AT3G10860 and AT3G52730) or (MPPalpha and MPPBETA and MT-CYB and AT5G40810 and AT5G13440 and AT1G15120 and AT5G25450 and AT3G10860 and AT3G52730) or (AT1G51980 and MPPBETA and AT2G07727 and AT3G27240 and AT5G13430 and AT1G15120 and AT5G25450 and AT3G10860 and AT3G52730) or (MPPalpha and MPPBETA and AT2G07727 and AT3G27240 and AT5G13430 and AT1G15120 and AT5G25450 and AT3G10860 and AT3G52730) or (AT1G51980 and MPPBETA and MT-CYB and AT3G27240 and AT5G13430 and AT1G15120 and AT5G25450 and AT3G10860 and AT3G52730) or (MPPalpha and MPPBETA and MT-CYB and AT3G27240 and AT5G13430 and AT1G15120 and AT5G25450 and AT3G10860 and AT3G52730) or (AT1G51980 and MPPBETA and AT2G07727 and AT5G40810 and AT5G13430 and AT1G15120 and AT5G25450 and AT3G10860 and AT3G52730) or (MPPalpha and MPPBETA and AT2G07727 and AT5G40810 and AT5G13430 and AT1G15120 and AT5G25450 and AT3G10860 and AT3G52730) or (AT1G51980 and MPPBETA and MT-CYB and AT5G40810 and AT5G13430 and AT1G15120 and AT5G25450 and AT3G10860 and AT3G52730) or (MPPalpha and MPPBETA and MT-CYB and AT5G40810 and AT5G13430 and AT1G15120 and AT5G25450 and AT3G10860 and AT3G52730) or (AT1G51980 and MPPBETA and AT2G07727 and AT3G27240 and AT5G13440 and AT2G01090 and AT4G32470 and AT5G05370 and AT3G52730) or (MPPalpha and MPPBETA and AT2G07727 and AT3G27240 and AT5G13440 and AT2G01090 and AT4G32470 and AT5G05370 and AT3G52730) or (AT1G51980 and MPPBETA and MT-CYB and AT3G27240 and AT5G13440 and AT2G01090 and AT4G32470 and AT5G05370 and AT3G52730) or (MPPalpha and MPPBETA and MT-CYB and AT3G27240 and AT5G13440 and AT2G01090 and AT4G32470 and AT5G05370 and AT3G52730) or (AT1G51980 and MPPBETA and AT2G07727 and AT5G40810 and AT5G13440 and AT2G01090 and AT4G32470 and AT5G05370 and AT3G52730) or (MPPalpha and MPPBETA and AT2G07727 and AT5G40810 and AT5G13440 and AT2G01090 and AT4G32470 and AT5G05370 and AT3G52730) or (AT1G51980 and MPPBETA and MT-CYB and AT5G40810 and AT5G13440 and AT2G01090 and AT4G32470 and AT5G05370 and AT3G52730) or (MPPalpha and MPPBETA and MT-CYB and AT5G40810 and AT5G13440 and AT2G01090 and AT4G32470 and AT5G05370 and AT3G52730) or (AT1G51980 and MPPBETA and AT2G07727 and AT3G27240 and AT5G13430 and AT2G01090 and AT4G32470 and AT5G05370 and AT3G52730) or (MPPalpha and MPPBETA and AT2G07727 and AT3G27240 and AT5G13430 and AT2G01090 and AT4G32470 and AT5G05370 and AT3G52730) or (AT1G51980 and MPPBETA and MT-CYB and AT3G27240 and AT5G13430 and AT2G01090 and AT4G32470 and AT5G05370 and AT3G52730) or (MPPalpha and MPPBETA and MT-CYB and AT3G27240 and AT5G13430 and AT2G01090 and AT4G32470 and AT5G05370 and AT3G52730) or (AT1G51980 and MPPBETA and AT2G07727 and AT5G40810 and AT5G13430 and AT2G01090 and AT4G32470 and AT5G05370 and AT3G52730) or (MPPalpha and MPPBETA and AT2G07727 and AT5G40810 and AT5G13430 and AT2G01090 and AT4G32470 and AT5G05370 and AT3G52730) or (AT1G51980 and MPPBETA and MT-CYB and AT5G40810 and AT5G13430 and AT2G01090 and AT4G32470 and AT5G05370 and AT3G52730) or (MPPalpha and MPPBETA and MT-CYB and AT5G40810 and AT5G13430 and AT2G01090 and AT4G32470 and AT5G05370 and AT3G52730) or (AT1G51980 and MPPBETA and AT2G07727 and AT3G27240 and AT5G13440 and AT1G15120 and AT4G32470 and AT5G05370 and AT3G52730) or (MPPalpha and MPPBETA and AT2G07727 and AT3G27240 and AT5G13440 and AT1G15120 and AT4G32470 and AT5G05370 and AT3G52730) or (AT1G51980 and MPPBETA and MT-CYB and AT3G27240 and AT5G13440 and AT1G15120 and AT4G32470 and AT5G05370 and AT3G52730) or (MPPalpha and MPPBETA and MT-CYB and AT3G27240 and AT5G13440 and AT1G15120 and AT4G32470 and AT5G05370 and AT3G52730) or (AT1G51980 and MPPBETA and AT2G07727 and AT5G40810 and AT5G13440 and AT1G15120 and AT4G32470 and AT5G05370 and AT3G52730) or (MPPalpha and MPPBETA and AT2G07727 and AT5G40810 and AT5G13440 and AT1G15120 and AT4G32470 and AT5G05370 and AT3G52730) or (AT1G51980 and MPPBETA and MT-CYB and AT5G40810 and AT5G13440 and AT1G15120 and AT4G32470 and AT5G05370 and AT3G52730) or (MPPalpha and MPPBETA and MT-CYB and AT5G40810 and AT5G13440 and AT1G15120 and AT4G32470 and AT5G05370 and AT3G52730) or (AT1G51980 and MPPBETA and AT2G07727 and AT3G27240 and AT5G13430 and AT1G15120 and AT4G32470 and AT5G05370 and AT3G52730) or (MPPalpha and MPPBETA and AT2G07727 and AT3G27240 and AT5G13430 and AT1G15120 and AT4G32470 and AT5G05370 and AT3G52730) or (AT1G51980 and MPPBETA and MT-CYB and AT3G27240 and AT5G13430 and AT1G15120 and AT4G32470 and AT5G05370 and AT3G52730) or (MPPalpha and MPPBETA and MT-CYB and AT3G27240 and AT5G13430 and AT1G15120 and AT4G32470 and AT5G05370 and AT3G52730) or (AT1G51980 and MPPBETA and AT2G07727 and AT5G40810 and AT5G13430 and AT1G15120 and AT4G32470 and AT5G05370 and AT3G52730) or (MPPalpha and MPPBETA and AT2G07727 and AT5G40810 and AT5G13430 and AT1G15120 and AT4G32470 and AT5G05370 and AT3G52730) or (AT1G51980 and MPPBETA and MT-CYB and AT5G40810 and AT5G13430 and AT1G15120 and AT4G32470 and AT5G05370 and AT3G52730) or (MPPalpha and MPPBETA and MT-CYB and AT5G40810 and AT5G13430 and AT1G15120 and AT4G32470 and AT5G05370 and AT3G52730) or (AT1G51980 and MPPBETA and AT2G07727 and AT3G27240 and AT5G13440 and AT2G01090 and AT5G25450 and AT5G05370 and AT3G52730) or (MPPalpha and MPPBETA and AT2G07727 and AT3G27240 and AT5G13440 and AT2G01090 and AT5G25450 and AT5G05370 and AT3G52730) or (AT1G51980 and MPPBETA and MT-CYB and AT3G27240 and AT5G13440 and AT2G01090 and AT5G25450 and AT5G05370 and AT3G52730) or (MPPalpha and MPPBETA and MT-CYB and AT3G27240 and AT5G13440 and AT2G01090 and AT5G25450 and AT5G05370 and AT3G52730) or (AT1G51980 and MPPBETA and AT2G07727 and AT5G40810 and AT5G13440 and AT2G01090 and AT5G25450 and AT5G05370 and AT3G52730) or (MPPalpha and MPPBETA and AT2G07727 and AT5G40810 and AT5G13440 and AT2G01090 and AT5G25450 and AT5G05370 and AT3G52730) or (AT1G51980 and MPPBETA and MT-CYB and AT5G40810 and AT5G13440 and AT2G01090 and AT5G25450 and AT5G05370 and AT3G52730) or (MPPalpha and MPPBETA and MT-CYB and AT5G40810 and AT5G13440 and AT2G01090 and AT5G25450 and AT5G05370 and AT3G52730) or (AT1G51980 and MPPBETA and AT2G07727 and AT3G27240 and AT5G13430 and AT2G01090 and AT5G25450 and AT5G05370 and AT3G52730) or (MPPalpha and MPPBETA and AT2G07727 and AT3G27240 and AT5G13430 and AT2G01090 and AT5G25450 and AT5G05370 and AT3G52730) or (AT1G51980 and MPPBETA and MT-CYB and AT3G27240 and AT5G13430 and AT2G01090 and AT5G25450 and AT5G05370 and AT3G52730) or (MPPalpha and MPPBETA and MT-CYB and AT3G27240 and AT5G13430 and AT2G01090 and AT5G25450 and AT5G05370 and AT3G52730) or (AT1G51980 and MPPBETA and AT2G07727 and AT5G40810 and AT5G13430 and AT2G01090 and AT5G25450 and AT5G05370 and AT3G52730) or (MPPalpha and MPPBETA and AT2G07727 and AT5G40810 and AT5G13430 and AT2G01090 and AT5G25450 and AT5G05370 and AT3G52730) or (AT1G51980 and MPPBETA and MT-CYB and AT5G40810 and AT5G13430 and AT2G01090 and AT5G25450 and AT5G05370 and AT3G52730) or (MPPalpha and MPPBETA and MT-CYB and AT5G40810 and AT5G13430 and AT2G01090 and AT5G25450 and AT5G05370 and AT3G52730) or (AT1G51980 and MPPBETA and AT2G07727 and AT3G27240 and AT5G13440 and AT1G15120 and AT5G25450 and AT5G05370 and AT3G52730) or (MPPalpha and MPPBETA and AT2G07727 and AT3G27240 and AT5G13440 and AT1G15120 and AT5G25450 and AT5G05370 and AT3G52730) or (AT1G51980 and MPPBETA and MT-CYB and AT3G27240 and AT5G13440 and AT1G15120 and AT5G25450 and AT5G05370 and AT3G52730) or (MPPalpha and MPPBETA and MT-CYB and AT3G27240 and AT5G13440 and AT1G15120 and AT5G25450 and AT5G05370 and AT3G52730) or (AT1G51980 and MPPBETA and AT2G07727 and AT5G40810 and AT5G13440 and AT1G15120 and AT5G25450 and AT5G05370 and AT3G52730) or (MPPalpha and MPPBETA and AT2G07727 and AT5G40810 and AT5G13440 and AT1G15120 and AT5G25450 and AT5G05370 and AT3G52730) or (AT1G51980 and MPPBETA and MT-CYB and AT5G40810 and AT5G13440 and AT1G15120 and AT5G25450 and AT5G05370 and AT3G52730) or (MPPalpha and MPPBETA and MT-CYB and AT5G40810 and AT5G13440 and AT1G15120 and AT5G25450 and AT5G05370 and AT3G52730) or (AT1G51980 and MPPBETA and AT2G07727 and AT3G27240 and AT5G13430 and AT1G15120 and AT5G25450 and AT5G05370 and AT3G52730) or (MPPalpha and MPPBETA and AT2G07727 and AT3G27240 and AT5G13430 and AT1G15120 and AT5G25450 and AT5G05370 and AT3G52730) or (AT1G51980 and MPPBETA and MT-CYB and AT3G27240 and AT5G13430 and AT1G15120 and AT5G25450 and AT5G05370 and AT3G52730) or (MPPalpha and MPPBETA and MT-CYB and AT3G27240 and AT5G13430 and AT1G15120 and AT5G25450 and AT5G05370 and AT3G52730) or (AT1G51980 and MPPBETA and AT2G07727 and AT5G40810 and AT5G13430 and AT1G15120 and AT5G25450 and AT5G05370 and AT3G52730) or (MPPalpha and MPPBETA and AT2G07727 and AT5G40810 and AT5G13430 and AT1G15120 and AT5G25450 and AT5G05370 and AT3G52730) or (AT1G51980 and MPPBETA and MT-CYB and AT5G40810 and AT5G13430 and AT1G15120 and AT5G25450 and AT5G05370 and AT3G52730) or (MPPalpha and MPPBETA and MT-CYB and AT5G40810 and AT5G13430 and AT1G15120 and AT5G25450 and AT5G05370 and AT3G52730)

7. Cytc reductase (No1) (cplx3_mNo1)
   pmet_cplx3 [mitochondrion] + 0.00019841 prot_P42792 [cytosol] + 0.00019841 prot_Q42290 [cytosol] + 0.00019841 prot_Q9LK29 [cytosol] + 0.00019841 prot_Q9LXJ2 [cytosol] + 0.00019841 prot_Q9LYR2 [cytosol] + 0.00019841 prot_Q9SG91 [cytosol] + 0.00019841 prot_Q9SJV7 [cytosol] + 0.00019841 prot_Q9SUU5 [cytosol] + 0.00019841 prot_Q9ZU25 [cytosol] => Ubiquinone [mitochondrion] + 4 H+ [intermembraneSpace] + 2 Reduced cytochrome c [mitochondrion]
   Genes: AT1G51980 and MPPBETA and AT2G07727 and AT3G27240 and AT5G13440 and AT2G01090 and AT4G32470 and AT3G10860 and AT3G52730

8. Cytc oxidase (arm) (arm_cplx4_m)
   8 H+ + 4 Reduced cytochrome c + O2 => pmet_cplx4  (mitochondrion)
   Genes: (cox1 and cox2 and COX3 and AT3G15640 and AT2G47380 and AT4G37380 and COX6B) or (cox1 and cox2 and COX3 and AT1G80230 and AT2G47380 and AT4G37380 and COX6B) or (cox1 and cox2 and COX3 and AT3G15640 and AT3G62400 and AT4G37380 and COX6B) or (cox1 and cox2 and COX3 and AT1G80230 and AT3G62400 and AT4G37380 and COX6B) or (cox1 and cox2 and COX3 and AT3G15640 and AT5G61310 and AT4G37380 and COX6B) or (cox1 and cox2 and COX3 and AT1G80230 and AT5G61310 and AT4G37380 and COX6B) or (cox1 and cox2 and COX3 and AT3G15640 and AT2G47380 and AT4G37380 and AT5G57815) or (cox1 and cox2 and COX3 and AT1G80230 and AT2G47380 and AT4G37380 and AT5G57815) or (cox1 and cox2 and COX3 and AT3G15640 and AT3G62400 and AT4G37380 and AT5G57815) or (cox1 and cox2 and COX3 and AT1G80230 and AT3G62400 and AT4G37380 and AT5G57815) or (cox1 and cox2 and COX3 and AT3G15640 and AT5G61310 and AT4G37380 and AT5G57815) or (cox1 and cox2 and COX3 and AT1G80230 and AT5G61310 and AT4G37380 and AT5G57815) or (cox1 and cox2 and COX3 and AT3G15640 and AT2G47380 and AT4G37380 and AT4G28060) or (cox1 and cox2 and COX3 and AT1G80230 and AT2G47380 and AT4G37380 and AT4G28060) or (cox1 and cox2 and COX3 and AT3G15640 and AT3G62400 and AT4G37380 and AT4G28060) or (cox1 and cox2 and COX3 and AT1G80230 and AT3G62400 and AT4G37380 and AT4G28060) or (cox1 and cox2 and COX3 and AT3G15640 and AT5G61310 and AT4G37380 and AT4G28060) or (cox1 and cox2 and COX3 and AT1G80230 and AT5G61310 and AT4G37380 and AT4G28060)

9. Cytc oxidase (No1) (cplx4_mNo1)
   pmet_cplx4 [mitochondrion] + 0.00066138 prot_O22912 [cytosol] + 0.00066138 prot_P60620 [cytosol] + 0.00066138 prot_P93285 [cytosol] + 0.00066138 prot_Q9LW15 [cytosol] + 0.00066138 prot_Q9S7L9 [cytosol] + 0.00066138 prot_Q9SZT8 [cytosol] => 2 H2O [mitochondrion] + 4 H+ [intermembraneSpace] + 4 Oxidized cytochrome c [mitochondrion]
   Genes: cox1 and cox2 and AT3G15640 and AT2G47380 and AT4G37380 and COX6B

10. Cytc oxidase (No2) (cplx4_mNo2)
   pmet_cplx4 [mitochondrion] + 0.00066138 prot_O22912 [cytosol] + 0.00066138 prot_P60620 [cytosol] + 0.00066138 prot_P93285 [cytosol] + 0.00066138 prot_Q9S7L9 [cytosol] + 0.00066138 prot_Q9SZT8 [cytosol] + 0.00066138 prot_Q9SSB8 [cytosol] => 2 H2O [mitochondrion] + 4 H+ [intermembraneSpace] + 4 Oxidized cytochrome c [mitochondrion]
   Genes: cox1 and cox2 and AT1G80230 and AT2G47380 and AT4G37380 and COX6B

11. Cytc oxidase (No3) (cplx4_mNo3)
   pmet_cplx4 [mitochondrion] + 0.00066138 prot_P60620 [cytosol] + 0.00066138 prot_P93285 [cytosol] + 0.00066138 prot_Q9LW15 [cytosol] + 0.00066138 prot_Q9S7L9 [cytosol] + 0.00066138 prot_Q9SZT8 [cytosol] + 0.00066138 prot_Q9LZQ0 [cytosol] => 2 H2O [mitochondrion] + 4 H+ [intermembraneSpace] + 4 Oxidized cytochrome c [mitochondrion]
   Genes: cox1 and cox2 and AT3G15640 and AT3G62400 and AT4G37380 and COX6B

12. Cytc oxidase (No4) (cplx4_mNo4)
   pmet_cplx4 [mitochondrion] + 0.00066138 prot_P60620 [cytosol] + 0.00066138 prot_P93285 [cytosol] + 0.00066138 prot_Q9S7L9 [cytosol] + 0.00066138 prot_Q9SZT8 [cytosol] + 0.00066138 prot_Q9SSB8 [cytosol] + 0.00066138 prot_Q9LZQ0 [cytosol] => 2 H2O [mitochondrion] + 4 H+ [intermembraneSpace] + 4 Oxidized cytochrome c [mitochondrion]
   Genes: cox1 and cox2 and AT1G80230 and AT3G62400 and AT4G37380 and COX6B

13. Cytc oxidase (No5) (cplx4_mNo5)
   pmet_cplx4 [mitochondrion] + 0.00066138 prot_P60620 [cytosol] + 0.00066138 prot_P93285 [cytosol] + 0.00066138 prot_Q9LW15 [cytosol] + 0.00066138 prot_Q9S7L9 [cytosol] + 0.00066138 prot_Q9SZT8 [cytosol] + 0.00066138 prot_Q9FLK2 [cytosol] => 2 H2O [mitochondrion] + 4 H+ [intermembraneSpace] + 4 Oxidized cytochrome c [mitochondrion]
   Genes: cox1 and cox2 and AT3G15640 and AT5G61310 and AT4G37380 and COX6B

14. Cytc oxidase (No6) (cplx4_mNo6)
   pmet_cplx4 [mitochondrion] + 0.00066138 prot_P60620 [cytosol] + 0.00066138 prot_P93285 [cytosol] + 0.00066138 prot_Q9S7L9 [cytosol] + 0.00066138 prot_Q9SZT8 [cytosol] + 0.00066138 prot_Q9SSB8 [cytosol] + 0.00066138 prot_Q9FLK2 [cytosol] => 2 H2O [mitochondrion] + 4 H+ [intermembraneSpace] + 4 Oxidized cytochrome c [mitochondrion]
   Genes: cox1 and cox2 and AT1G80230 and AT5G61310 and AT4G37380 and COX6B

15. Cytc oxidase (No7) (cplx4_mNo7)
   pmet_cplx4 [mitochondrion] + 0.00066138 prot_O22912 [cytosol] + 0.00066138 prot_P60620 [cytosol] + 0.00066138 prot_P93285 [cytosol] + 0.00066138 prot_Q9LW15 [cytosol] + 0.00066138 prot_Q9SZT8 [cytosol] + 0.00066138 prot_Q945L0 [cytosol] => 2 H2O [mitochondrion] + 4 H+ [intermembraneSpace] + 4 Oxidized cytochrome c [mitochondrion]
   Genes: cox1 and cox2 and AT3G15640 and AT2G47380 and AT4G37380 and AT5G57815

16. Cytc oxidase (No8) (cplx4_mNo8)
   pmet_cplx4 [mitochondrion] + 0.00066138 prot_O22912 [cytosol] + 0.00066138 prot_P60620 [cytosol] + 0.00066138 prot_P93285 [cytosol] + 0.00066138 prot_Q9SZT8 [cytosol] + 0.00066138 prot_Q9SSB8 [cytosol] + 0.00066138 prot_Q945L0 [cytosol] => 2 H2O [mitochondrion] + 4 H+ [intermembraneSpace] + 4 Oxidized cytochrome c [mitochondrion]
   Genes: cox1 and cox2 and AT1G80230 and AT2G47380 and AT4G37380 and AT5G57815

17. Cytc oxidase (No9) (cplx4_mNo9)
   pmet_cplx4 [mitochondrion] + 0.00066138 prot_P60620 [cytosol] + 0.00066138 prot_P93285 [cytosol] + 0.00066138 prot_Q9LW15 [cytosol] + 0.00066138 prot_Q9SZT8 [cytosol] + 0.00066138 prot_Q9LZQ0 [cytosol] + 0.00066138 prot_Q945L0 [cytosol] => 2 H2O [mitochondrion] + 4 H+ [intermembraneSpace] + 4 Oxidized cytochrome c [mitochondrion]
   Genes: cox1 and cox2 and AT3G15640 and AT3G62400 and AT4G37380 and AT5G57815

18. Cytc oxidase (No10) (cplx4_mNo10)
   pmet_cplx4 [mitochondrion] + 0.00066138 prot_P60620 [cytosol] + 0.00066138 prot_P93285 [cytosol] + 0.00066138 prot_Q9SZT8 [cytosol] + 0.00066138 prot_Q9SSB8 [cytosol] + 0.00066138 prot_Q9LZQ0 [cytosol] + 0.00066138 prot_Q945L0 [cytosol] => 2 H2O [mitochondrion] + 4 H+ [intermembraneSpace] + 4 Oxidized cytochrome c [mitochondrion]
   Genes: cox1 and cox2 and AT1G80230 and AT3G62400 and AT4G37380 and AT5G57815

19. Cytc oxidase (No11) (cplx4_mNo11)
   pmet_cplx4 [mitochondrion] + 0.00066138 prot_P60620 [cytosol] + 0.00066138 prot_P93285 [cytosol] + 0.00066138 prot_Q9LW15 [cytosol] + 0.00066138 prot_Q9SZT8 [cytosol] + 0.00066138 prot_Q9FLK2 [cytosol] + 0.00066138 prot_Q945L0 [cytosol] => 2 H2O [mitochondrion] + 4 H+ [intermembraneSpace] + 4 Oxidized cytochrome c [mitochondrion]
   Genes: cox1 and cox2 and AT3G15640 and AT5G61310 and AT4G37380 and AT5G57815

20. Cytc oxidase (No12) (cplx4_mNo12)
   pmet_cplx4 [mitochondrion] + 0.00066138 prot_P60620 [cytosol] + 0.00066138 prot_P93285 [cytosol] + 0.00066138 prot_Q9SZT8 [cytosol] + 0.00066138 prot_Q9SSB8 [cytosol] + 0.00066138 prot_Q9FLK2 [cytosol] + 0.00066138 prot_Q945L0 [cytosol] => 2 H2O [mitochondrion] + 4 H+ [intermembraneSpace] + 4 Oxidized cytochrome c [mitochondrion]
   Genes: cox1 and cox2 and AT1G80230 and AT5G61310 and AT4G37380 and AT5G57815

21. Cytc oxidase (No13) (cplx4_mNo13)
   pmet_cplx4 [mitochondrion] + 0.00066138 prot_O22912 [cytosol] + 0.00066138 prot_P60620 [cytosol] + 0.00066138 prot_P93285 [cytosol] + 0.00066138 prot_Q9LW15 [cytosol] + 0.00066138 prot_Q9SZT8 [cytosol] + 0.00066138 prot_Q9SUD3 [cytosol] => 2 H2O [mitochondrion] + 4 H+ [intermembraneSpace] + 4 Oxidized cytochrome c [mitochondrion]
   Genes: cox1 and cox2 and AT3G15640 and AT2G47380 and AT4G37380 and AT4G28060

22. Cytc oxidase (No14) (cplx4_mNo14)
   pmet_cplx4 [mitochondrion] + 0.00066138 prot_O22912 [cytosol] + 0.00066138 prot_P60620 [cytosol] + 0.00066138 prot_P93285 [cytosol] + 0.00066138 prot_Q9SZT8 [cytosol] + 0.00066138 prot_Q9SSB8 [cytosol] + 0.00066138 prot_Q9SUD3 [cytosol] => 2 H2O [mitochondrion] + 4 H+ [intermembraneSpace] + 4 Oxidized cytochrome c [mitochondrion]
   Genes: cox1 and cox2 and AT1G80230 and AT2G47380 and AT4G37380 and AT4G28060

23. Cytc oxidase (No15) (cplx4_mNo15)
   pmet_cplx4 [mitochondrion] + 0.00066138 prot_P60620 [cytosol] + 0.00066138 prot_P93285 [cytosol] + 0.00066138 prot_Q9LW15 [cytosol] + 0.00066138 prot_Q9SZT8 [cytosol] + 0.00066138 prot_Q9LZQ0 [cytosol] + 0.00066138 prot_Q9SUD3 [cytosol] => 2 H2O [mitochondrion] + 4 H+ [intermembraneSpace] + 4 Oxidized cytochrome c [mitochondrion]
   Genes: cox1 and cox2 and AT3G15640 and AT3G62400 and AT4G37380 and AT4G28060

24. Cytc oxidase (No16) (cplx4_mNo16)
   pmet_cplx4 [mitochondrion] + 0.00066138 prot_P60620 [cytosol] + 0.00066138 prot_P93285 [cytosol] + 0.00066138 prot_Q9SZT8 [cytosol] + 0.00066138 prot_Q9SSB8 [cytosol] + 0.00066138 prot_Q9LZQ0 [cytosol] + 0.00066138 prot_Q9SUD3 [cytosol] => 2 H2O [mitochondrion] + 4 H+ [intermembraneSpace] + 4 Oxidized cytochrome c [mitochondrion]
   Genes: cox1 and cox2 and AT1G80230 and AT3G62400 and AT4G37380 and AT4G28060

25. Cytc oxidase (No17) (cplx4_mNo17)
   pmet_cplx4 [mitochondrion] + 0.00066138 prot_P60620 [cytosol] + 0.00066138 prot_P93285 [cytosol] + 0.00066138 prot_Q9LW15 [cytosol] + 0.00066138 prot_Q9SZT8 [cytosol] + 0.00066138 prot_Q9FLK2 [cytosol] + 0.00066138 prot_Q9SUD3 [cytosol] => 2 H2O [mitochondrion] + 4 H+ [intermembraneSpace] + 4 Oxidized cytochrome c [mitochondrion]
   Genes: cox1 and cox2 and AT3G15640 and AT5G61310 and AT4G37380 and AT4G28060